A KEGG organism pathway
Organism: Bartonella harrusi (Prokaryotes > Bacteria > Alphaproteobacteria > Bartonella)
Projected from a reference pathway through KEGG orthologs, so not all of it need apply to this organism.
Only part of this genome's gene assignments is listed here. (part 1 of 3)

Reaction sequence 1
(1) Acetyl-[acyl-carrier protein] + Malonyl-[acyl-carrier protein] <=> Acetoacetyl-[acp]. Acetyl-[acyl-carrier protein] + Malonyl-[acyl-carrier protein] <=> Acetoacetyl-[acp] + CO2 + Acyl-carrier protein (R04355, EC 2.3.1.179, 2.3.1.41). Catalysed by 3-oxoacyl-[acyl-carrier-protein] synthase I: fabB (NMK50_00225); 3-oxoacyl-[acyl-carrier-protein] synthase II: NMK50_03935, NMK50_03940, fabF (NMK50_04270).
(2) Acetoacetyl-[acp] <=> (3R)-3-Hydroxybutanoyl-[acyl-carrier protein]. (3R)-3-Hydroxybutanoyl-[acyl-carrier protein] + NADP+ <=> Acetoacetyl-[acp] + NADPH + H+ (R04533, EC 1.1.1.100). Catalysed by 3-oxoacyl-[acyl-carrier protein] reductase: fabG (NMK50_04260).
(3) (3R)-3-Hydroxybutanoyl-[acyl-carrier protein] <=> But-2-enoyl-[acyl-carrier protein]. (3R)-3-Hydroxybutanoyl-[acyl-carrier protein] <=> But-2-enoyl-[acyl-carrier protein] + H2O (R04428, EC 4.2.1.59). Catalysed by 3-hydroxyacyl-[acyl-carrier protein] dehydratase / trans-2-decenoyl-[acyl-carrier protein] isomerase: fabA (NMK50_00230); 3-hydroxyacyl-[acyl-carrier-protein] dehydratase: fabZ (NMK50_02165).
(4) But-2-enoyl-[acyl-carrier protein] <=> Butyryl-[acp]. Butyryl-[acp] + NAD+ <=> But-2-enoyl-[acyl-carrier protein] + NADH + H+ (R04429, EC 1.3.1.9). Catalysed by enoyl-[acyl-carrier protein] reductase I: fabI (NMK50_00220), fabI (NMK50_05820). Alternatively: Butyryl-[acp] + NADP+ <=> But-2-enoyl-[acyl-carrier protein] + NADPH + H+ (R04430, EC 1.3.1.10). Catalysed by enoyl-[acyl-carrier protein] reductase I: fabI.
(5) Butyryl-[acp] + Malonyl-[acyl-carrier protein] <=> 3-Oxohexanoyl-[acp]. Butyryl-[acp] + Malonyl-[acyl-carrier protein] <=> 3-Oxohexanoyl-[acp] + CO2 + Acyl-carrier protein (R04952, EC 2.3.1.179, 2.3.1.41). Catalysed by 3-oxoacyl-[acyl-carrier-protein] synthase I: fabB; 3-oxoacyl-[acyl-carrier-protein] synthase II: NMK50_03935, NMK50_03940, fabF.
(6) 3-Oxohexanoyl-[acp] <=> (3R)-3-Hydroxyhexanoyl-[acyl-carrier protein]. (3R)-3-Hydroxyhexanoyl-[acyl-carrier protein] + NADP+ <=> 3-Oxohexanoyl-[acp] + NADPH + H+ (R04953, EC 1.1.1.100). Catalysed by 3-oxoacyl-[acyl-carrier protein] reductase: fabG.
(7) (3R)-3-Hydroxyhexanoyl-[acyl-carrier protein] <=> trans-Hex-2-enoyl-[acp]. (3R)-3-Hydroxyhexanoyl-[acyl-carrier protein] <=> trans-Hex-2-enoyl-[acp] + H2O (R04954, EC 4.2.1.59). Catalysed by 3-hydroxyacyl-[acyl-carrier protein] dehydratase / trans-2-decenoyl-[acyl-carrier protein] isomerase: fabA; 3-hydroxyacyl-[acyl-carrier-protein] dehydratase: fabZ.
(8) trans-Hex-2-enoyl-[acp] <=> Hexanoyl-[acp]. Hexanoyl-[acp] + NAD+ <=> trans-Hex-2-enoyl-[acp] + NADH + H+ (R04955, EC 1.3.1.9). Catalysed by enoyl-[acyl-carrier protein] reductase I: fabI. Alternatively: Hexanoyl-[acp] + NADP+ <=> trans-Hex-2-enoyl-[acp] + NADPH + H+ (R04956, EC 1.3.1.10). Catalysed by enoyl-[acyl-carrier protein] reductase I: fabI.
(9) Hexanoyl-[acp] + Malonyl-[acyl-carrier protein] <=> 3-Oxooctanoyl-[acp]. Hexanoyl-[acp] + Malonyl-[acyl-carrier protein] <=> 3-Oxooctanoyl-[acp] + CO2 + Acyl-carrier protein (R04957, EC 2.3.1.179, 2.3.1.41). Catalysed by 3-oxoacyl-[acyl-carrier-protein] synthase I: fabB; 3-oxoacyl-[acyl-carrier-protein] synthase II: NMK50_03935, NMK50_03940, fabF.
(10) 3-Oxooctanoyl-[acp] <=> (3R)-3-Hydroxyoctanoyl-[acyl-carrier protein]. (3R)-3-Hydroxyoctanoyl-[acyl-carrier protein] + NADP+ <=> 3-Oxooctanoyl-[acp] + NADPH + H+ (R04536, EC 1.1.1.100). Catalysed by 3-oxoacyl-[acyl-carrier protein] reductase: fabG.
(11) (3R)-3-Hydroxyoctanoyl-[acyl-carrier protein] <=> trans-Oct-2-enoyl-[acp]. (3R)-3-Hydroxyoctanoyl-[acyl-carrier protein] <=> trans-Oct-2-enoyl-[acp] + H2O (R04537, EC 4.2.1.59). Catalysed by 3-hydroxyacyl-[acyl-carrier protein] dehydratase / trans-2-decenoyl-[acyl-carrier protein] isomerase: fabA; 3-hydroxyacyl-[acyl-carrier-protein] dehydratase: fabZ.
(12) trans-Oct-2-enoyl-[acp] <=> Octanoyl-[acp]. Octanoyl-[acp] + NAD+ <=> trans-Oct-2-enoyl-[acp] + NADH + H+ (R04958, EC 1.3.1.9). Catalysed by enoyl-[acyl-carrier protein] reductase I: fabI. Alternatively: Octanoyl-[acp] + NADP+ <=> trans-Oct-2-enoyl-[acp] + NADPH + H+ (R04959, EC 1.3.1.10). Catalysed by enoyl-[acyl-carrier protein] reductase I: fabI.
(13) Octanoyl-[acp] + Malonyl-[acyl-carrier protein] <=> 3-Oxodecanoyl-[acp]. Octanoyl-[acp] + Malonyl-[acyl-carrier protein] <=> 3-Oxodecanoyl-[acp] + CO2 + Acyl-carrier protein (R04960, EC 2.3.1.179, 2.3.1.41). Catalysed by 3-oxoacyl-[acyl-carrier-protein] synthase I: fabB; 3-oxoacyl-[acyl-carrier-protein] synthase II: NMK50_03935, NMK50_03940, fabF.
(14) 3-Oxodecanoyl-[acp] <=> (3R)-3-Hydroxydecanoyl-[acyl-carrier protein]. (3R)-3-Hydroxydecanoyl-[acyl-carrier protein] + NADP+ <=> 3-Oxodecanoyl-[acp] + NADPH (R04534, EC 1.1.1.100). Catalysed by 3-oxoacyl-[acyl-carrier protein] reductase: fabG.
(15) (3R)-3-Hydroxydecanoyl-[acyl-carrier protein] <=> trans-Dec-2-enoyl-[acp]. (3R)-3-Hydroxydecanoyl-[acyl-carrier protein] <=> trans-Dec-2-enoyl-[acp] + H2O (R04535, EC 4.2.1.59). Catalysed by 3-hydroxyacyl-[acyl-carrier protein] dehydratase / trans-2-decenoyl-[acyl-carrier protein] isomerase: fabA; 3-hydroxyacyl-[acyl-carrier-protein] dehydratase: fabZ.
(16) trans-Dec-2-enoyl-[acp] <=> Decanoyl-[acp]. Decanoyl-[acp] + NAD+ <=> trans-Dec-2-enoyl-[acp] + NADH + H+ (R04961, EC 1.3.1.9). Catalysed by enoyl-[acyl-carrier protein] reductase I: fabI. Alternatively: Decanoyl-[acp] + NADP+ <=> trans-Dec-2-enoyl-[acp] + NADPH + H+ (R04962, EC 1.3.1.10). Catalysed by enoyl-[acyl-carrier protein] reductase I: fabI.
(17) Decanoyl-[acp] + Malonyl-[acyl-carrier protein] <=> 3-Oxododecanoyl-[acp]. Decanoyl-[acp] + Malonyl-[acyl-carrier protein] <=> 3-Oxododecanoyl-[acp] + CO2 + Acyl-carrier protein (R04963, EC 2.3.1.179, 2.3.1.41). Catalysed by 3-oxoacyl-[acyl-carrier-protein] synthase I: fabB; 3-oxoacyl-[acyl-carrier-protein] synthase II: NMK50_03935, NMK50_03940, fabF.
(18) 3-Oxododecanoyl-[acp] <=> (3R)-3-Hydroxydodecanoyl-[acyl-carrier protein]. (3R)-3-Hydroxydodecanoyl-[acyl-carrier protein] + NADP+ <=> 3-Oxododecanoyl-[acp] + NADPH + H+ (R04964, EC 1.1.1.100). Catalysed by 3-oxoacyl-[acyl-carrier protein] reductase: fabG.
(19) (3R)-3-Hydroxydodecanoyl-[acyl-carrier protein] <=> trans-Dodec-2-enoyl-[acp]. (3R)-3-Hydroxydodecanoyl-[acyl-carrier protein] <=> trans-Dodec-2-enoyl-[acp] + H2O (R04965, EC 4.2.1.59). Catalysed by 3-hydroxyacyl-[acyl-carrier protein] dehydratase / trans-2-decenoyl-[acyl-carrier protein] isomerase: fabA; 3-hydroxyacyl-[acyl-carrier-protein] dehydratase: fabZ.
(20) trans-Dodec-2-enoyl-[acp] <=> Dodecanoyl-[acyl-carrier protein]. Dodecanoyl-[acyl-carrier protein] + NAD+ <=> trans-Dodec-2-enoyl-[acp] + NADH + H+ (R04724, EC 1.3.1.9). Catalysed by enoyl-[acyl-carrier protein] reductase I: fabI. Alternatively: Dodecanoyl-[acyl-carrier protein] + NADP+ <=> trans-Dodec-2-enoyl-[acp] + NADPH + H+ (R04725, EC 1.3.1.10). Catalysed by enoyl-[acyl-carrier protein] reductase I: fabI.
(21) Dodecanoyl-[acyl-carrier protein] + Malonyl-[acyl-carrier protein] <=> 3-Oxotetradecanoyl-[acp]. Dodecanoyl-[acyl-carrier protein] + Malonyl-[acyl-carrier protein] <=> 3-Oxotetradecanoyl-[acp] + CO2 + Acyl-carrier protein (R04726, EC 2.3.1.179, 2.3.1.41). Catalysed by 3-oxoacyl-[acyl-carrier-protein] synthase I: fabB; 3-oxoacyl-[acyl-carrier-protein] synthase II: NMK50_03935, NMK50_03940, fabF.
(22) 3-Oxotetradecanoyl-[acp] <=> (3R)-3-Hydroxytetradecanoyl-[acyl-carrier protein]. (3R)-3-Hydroxytetradecanoyl-[acyl-carrier protein] + NADP+ <=> 3-Oxotetradecanoyl-[acp] + NADPH + H+ (R04566, EC 1.1.1.100). Catalysed by 3-oxoacyl-[acyl-carrier protein] reductase: fabG.
(23) (3R)-3-Hydroxytetradecanoyl-[acyl-carrier protein] <=> trans-Tetradec-2-enoyl-[acp]. (3R)-3-Hydroxytetradecanoyl-[acyl-carrier protein] <=> trans-Tetradec-2-enoyl-[acp] + H2O (R04568, EC 4.2.1.59). Catalysed by 3-hydroxyacyl-[acyl-carrier protein] dehydratase / trans-2-decenoyl-[acyl-carrier protein] isomerase: fabA; 3-hydroxyacyl-[acyl-carrier-protein] dehydratase: fabZ.
(24) trans-Tetradec-2-enoyl-[acp] <=> Tetradecanoyl-[acp]. Tetradecanoyl-[acp] + NAD+ <=> trans-Tetradec-2-enoyl-[acp] + NADH + H+ (R04966, EC 1.3.1.9). Catalysed by enoyl-[acyl-carrier protein] reductase I: fabI. Alternatively: Tetradecanoyl-[acp] + NADP+ <=> trans-Tetradec-2-enoyl-[acp] + NADPH + H+ (R04967, EC 1.3.1.10). Catalysed by enoyl-[acyl-carrier protein] reductase I: fabI.
(25) Tetradecanoyl-[acp] + Malonyl-[acyl-carrier protein] <=> 3-Oxohexadecanoyl-[acp]. Tetradecanoyl-[acp] + Malonyl-[acyl-carrier protein] <=> 3-Oxohexadecanoyl-[acp] + CO2 + Acyl-carrier protein (R04968, EC 2.3.1.179, 2.3.1.41). Catalysed by 3-oxoacyl-[acyl-carrier-protein] synthase I: fabB; 3-oxoacyl-[acyl-carrier-protein] synthase II: NMK50_03935, NMK50_03940, fabF.
(26) 3-Oxohexadecanoyl-[acp] <=> (3R)-3-Hydroxypalmitoyl-[acyl-carrier protein]. (3R)-3-Hydroxypalmitoyl-[acyl-carrier protein] + NADP+ <=> 3-Oxohexadecanoyl-[acp] + NADPH + H+ (R04543, EC 1.1.1.100). Catalysed by 3-oxoacyl-[acyl-carrier protein] reductase: fabG.
(27) (3R)-3-Hydroxypalmitoyl-[acyl-carrier protein] <=> trans-Hexadec-2-enoyl-[acp]. (3R)-3-Hydroxypalmitoyl-[acyl-carrier protein] <=> trans-Hexadec-2-enoyl-[acp] + H2O (R04544, EC 4.2.1.59). Catalysed by 3-hydroxyacyl-[acyl-carrier protein] dehydratase / trans-2-decenoyl-[acyl-carrier protein] isomerase: fabA; 3-hydroxyacyl-[acyl-carrier-protein] dehydratase: fabZ.
(28) trans-Hexadec-2-enoyl-[acp] <=> Hexadecanoyl-[acp]. Hexadecanoyl-[acp] + NAD+ <=> trans-Hexadec-2-enoyl-[acp] + NADH + H+ (R04969, EC 1.3.1.9). Catalysed by enoyl-[acyl-carrier protein] reductase I: fabI. Alternatively: Hexadecanoyl-[acp] + NADP+ <=> trans-Hexadec-2-enoyl-[acp] + NADPH + H+ (R04970, EC 1.3.1.10). Catalysed by enoyl-[acyl-carrier protein] reductase I: fabI.

Reaction sequence 2 (genes listed for only part of it)
(1) 5-Phospho-alpha-D-ribose 1-diphosphate + L-Glutamine <=> 5-Phosphoribosylamine. 5-Phosphoribosylamine + Diphosphate + L-Glutamate <=> L-Glutamine + 5-Phospho-alpha-D-ribose 1-diphosphate + H2O (R01072, EC 2.4.2.14). Catalysed by amidophosphoribosyltransferase: purF (NMK50_02595).
(2) 5-Phosphoribosylamine <=> 5'-Phosphoribosylglycinamide. ATP + 5-Phosphoribosylamine + Glycine <=> ADP + Orthophosphate + 5'-Phosphoribosylglycinamide (R04144, EC 6.3.4.13). Catalysed by phosphoribosylamine---glycine ligase: purD (NMK50_05840).
(3) 5'-Phosphoribosylglycinamide <=> 5'-Phosphoribosyl-N-formylglycinamide. 10-Formyltetrahydrofolate + 5'-Phosphoribosylglycinamide <=> Tetrahydrofolate + 5'-Phosphoribosyl-N-formylglycinamide (R04325, EC 2.1.2.2). Catalysed by phosphoribosylglycinamide formyltransferase 1: purN (NMK50_03490).
(4) 5'-Phosphoribosyl-N-formylglycinamide <=> 2-(Formamido)-N1-(5'-phosphoribosyl)acetamidine. ATP + 5'-Phosphoribosyl-N-formylglycinamide + L-Glutamine + H2O <=> ADP + Orthophosphate + 2-(Formamido)-N1-(5'-phosphoribosyl)acetamidine + L-Glutamate (R04463, EC 6.3.5.3). Catalysed by phosphoribosylformylglycinamidine synthase subunit PurS: purS (NMK50_03445); phosphoribosylformylglycinamidine synthase subunit PurQ / glutaminase: purQ (NMK50_03440); phosphoribosylformylglycinamidine synthase subunit PurL: purL (NMK50_03435).
(5) 2-(Formamido)-N1-(5'-phosphoribosyl)acetamidine <=> Aminoimidazole ribotide. ATP + 2-(Formamido)-N1-(5'-phosphoribosyl)acetamidine <=> ADP + Orthophosphate + Aminoimidazole ribotide (R04208, EC 6.3.3.1). Catalysed by phosphoribosylformylglycinamidine cyclo-ligase: purM (NMK50_03495).
(6) Aminoimidazole ribotide <=> 5-Carboxyamino-1-(5-phospho-D-ribosyl)imidazole. ATP + Aminoimidazole ribotide + HCO3- <=> ADP + Orthophosphate + 5-Carboxyamino-1-(5-phospho-D-ribosyl)imidazole (R07404, EC 6.3.4.18). Catalysed by 5-(carboxyamino)imidazole ribonucleotide synthase: NMK50_08160.
(7) 5-Carboxyamino-1-(5-phospho-D-ribosyl)imidazole <=> 1-(5-Phospho-D-ribosyl)-5-amino-4-imidazolecarboxylate (R07405, EC 5.4.99.18). Catalysed by 5-(carboxyamino)imidazole ribonucleotide mutase: purE (NMK50_08150).
(8) 1-(5-Phospho-D-ribosyl)-5-amino-4-imidazolecarboxylate <=> 1-(5'-Phosphoribosyl)-5-amino-4-(N-succinocarboxamide)-imidazole. Reaction R04591.
(9) 1-(5'-Phosphoribosyl)-5-amino-4-(N-succinocarboxamide)-imidazole <=> 1-(5'-Phosphoribosyl)-5-amino-4-imidazolecarboxamide. 1-(5'-Phosphoribosyl)-5-amino-4-(N-succinocarboxamide)-imidazole <=> Fumarate + 1-(5'-Phosphoribosyl)-5-amino-4-imidazolecarboxamide (R04559, EC 4.3.2.2). Catalysed by adenylosuccinate lyase: purB (NMK50_03460).
(10) 1-(5'-Phosphoribosyl)-5-amino-4-imidazolecarboxamide <=> 1-(5'-Phosphoribosyl)-5-formamido-4-imidazolecarboxamide. 10-Formyltetrahydrofolate + 1-(5'-Phosphoribosyl)-5-amino-4-imidazolecarboxamide <=> Tetrahydrofolate + 1-(5'-Phosphoribosyl)-5-formamido-4-imidazolecarboxamide (R04560, EC 2.1.2.3). Catalysed by phosphoribosylaminoimidazolecarboxamide formyltransferase / IMP cyclohydrolase: purH (NMK50_09430).
(11) 1-(5'-Phosphoribosyl)-5-formamido-4-imidazolecarboxamide <=> IMP. IMP + H2O <=> 1-(5'-Phosphoribosyl)-5-formamido-4-imidazolecarboxamide (R01127, EC 3.5.4.10). Catalysed by phosphoribosylaminoimidazolecarboxamide formyltransferase / IMP cyclohydrolase: purH.

Reaction sequence 3 (genes listed for only part of it)
(1) L-Aspartate <=> 4-Phospho-L-aspartate. Reaction R00480.
(2) 4-Phospho-L-aspartate <=> L-Aspartate 4-semialdehyde. Reaction R02291.
(3) L-Aspartate 4-semialdehyde <=> (2S,4S)-4-Hydroxy-2,3,4,5-tetrahydrodipicolinate. L-Aspartate 4-semialdehyde + Pyruvate <=> (2S,4S)-4-Hydroxy-2,3,4,5-tetrahydrodipicolinate + H2O (R10147, EC 4.3.3.7). Catalysed by 4-hydroxy-tetrahydrodipicolinate synthase: dapA (NMK50_02475).
(4) (2S,4S)-4-Hydroxy-2,3,4,5-tetrahydrodipicolinate <=> 2,3,4,5-Tetrahydrodipicolinate. 2,3,4,5-Tetrahydrodipicolinate + NAD+ + H2O <=> (2S,4S)-4-Hydroxy-2,3,4,5-tetrahydrodipicolinate + NADH + H+ (R04198, EC 1.17.1.8). Catalysed by 4-hydroxy-tetrahydrodipicolinate reductase: dapB (NMK50_06020). Alternatively: 2,3,4,5-Tetrahydrodipicolinate + NADP+ + H2O <=> (2S,4S)-4-Hydroxy-2,3,4,5-tetrahydrodipicolinate + NADPH + H+ (R04199, EC 1.17.1.8). Catalysed by 4-hydroxy-tetrahydrodipicolinate reductase: dapB.
(5) 2,3,4,5-Tetrahydrodipicolinate <=> N-Succinyl-2-L-amino-6-oxoheptanedioate. Succinyl-CoA + 2,3,4,5-Tetrahydrodipicolinate + H2O <=> CoA + N-Succinyl-2-L-amino-6-oxoheptanedioate (R04365, EC 2.3.1.117). Catalysed by 2,3,4,5-tetrahydropyridine-2,6-dicarboxylate N-succinyltransferase: dapD (NMK50_10170).
(6) N-Succinyl-2-L-amino-6-oxoheptanedioate <=> N-Succinyl-LL-2,6-diaminoheptanedioate. Reaction R04475.
(7) N-Succinyl-LL-2,6-diaminoheptanedioate <=> LL-2,6-Diaminoheptanedioate. N-Succinyl-LL-2,6-diaminoheptanedioate + H2O <=> Succinate + LL-2,6-Diaminoheptanedioate (R02734, EC 3.5.1.18). Catalysed by succinyl-diaminopimelate desuccinylase: dapE (NMK50_10075).
(8) LL-2,6-Diaminoheptanedioate <=> meso-2,6-Diaminoheptanedioate (R02735, EC 5.1.1.7). Catalysed by diaminopimelate epimerase: dapF (NMK50_09750).
(9) meso-2,6-Diaminoheptanedioate <=> L-Lysine. meso-2,6-Diaminoheptanedioate <=> L-Lysine + CO2 (R00451, EC 4.1.1.20). Catalysed by diaminopimelate decarboxylase: lysA (NMK50_09535).

Reaction sequence 4
(1) D-Fructose 6-phosphate <=> D-Glucosamine 6-phosphate. L-Glutamine + D-Fructose 6-phosphate <=> L-Glutamate + D-Glucosamine 6-phosphate (R00768, EC 2.6.1.16). Catalysed by glutamine---fructose-6-phosphate transaminase (isomerizing): glmS (NMK50_03370).
(2) D-Glucosamine 6-phosphate <=> alpha-D-Glucosamine 1-phosphate. alpha-D-Glucosamine 1-phosphate <=> D-Glucosamine 6-phosphate (R02060, EC 5.4.2.10). Catalysed by phosphoglucosamine mutase: glmM (NMK50_08665).
(3) alpha-D-Glucosamine 1-phosphate <=> N-Acetyl-alpha-D-glucosamine 1-phosphate. Acetyl-CoA + alpha-D-Glucosamine 1-phosphate <=> CoA + N-Acetyl-alpha-D-glucosamine 1-phosphate (R05332, EC 2.3.1.157). Catalysed by bifunctional UDP-N-acetylglucosamine pyrophosphorylase / glucosamine-1-phosphate N-acetyltransferase: glmU (NMK50_03365).
(4) N-Acetyl-alpha-D-glucosamine 1-phosphate <=> UDP-N-acetyl-alpha-D-glucosamine. UTP + N-Acetyl-alpha-D-glucosamine 1-phosphate <=> Diphosphate + UDP-N-acetyl-alpha-D-glucosamine (R00416, EC 2.7.7.23). Catalysed by bifunctional UDP-N-acetylglucosamine pyrophosphorylase / glucosamine-1-phosphate N-acetyltransferase: glmU.
(5) UDP-N-acetyl-alpha-D-glucosamine <=> UDP-N-acetyl-3-(1-carboxyvinyl)-D-glucosamine. Phosphoenolpyruvate + UDP-N-acetyl-alpha-D-glucosamine <=> UDP-N-acetyl-3-(1-carboxyvinyl)-D-glucosamine + Orthophosphate (R00660, EC 2.5.1.7). Catalysed by UDP-N-acetylglucosamine 1-carboxyvinyltransferase: murA (NMK50_08260).
(6) UDP-N-acetyl-3-(1-carboxyvinyl)-D-glucosamine <=> UDP-N-acetylmuramate. UDP-N-acetylmuramate + NAD+ <=> UDP-N-acetyl-3-(1-carboxyvinyl)-D-glucosamine + NADH + H+ (R03191, EC 1.3.1.98). Catalysed by UDP-N-acetylmuramate dehydrogenase: murB (NMK50_06615). Alternatively: UDP-N-acetylmuramate + NADP+ <=> UDP-N-acetyl-3-(1-carboxyvinyl)-D-glucosamine + NADPH + H+ (R03192, EC 1.3.1.98). Catalysed by UDP-N-acetylmuramate dehydrogenase: murB.

Reaction sequence 5
(1) UMP <=> UDP. ATP + UMP <=> ADP + UDP (R00158, EC 2.7.4.22). Catalysed by uridylate kinase: pyrH (NMK50_02135).
(2) UDP <=> UTP. ATP + UDP <=> ADP + UTP (R00156, EC 2.7.4.6). Catalysed by nucleoside-diphosphate kinase: ndk (NMK50_04345).
(3) UTP <=> CTP. ATP + UTP + Ammonia <=> ADP + Orthophosphate + CTP (R00571, EC 6.3.4.2). Catalysed by CTP synthase: NMK50_01855. Alternatively: ATP + UTP + L-Glutamine + H2O <=> ADP + Orthophosphate + CTP + L-Glutamate (R00573, EC 6.3.4.2). Catalysed by CTP synthase: NMK50_01855.
(4) CTP <=> CDP. ATP + CDP <=> ADP + CTP (R00570, EC 2.7.4.6). Catalysed by nucleoside-diphosphate kinase: ndk.

Reaction sequence 6 (genes listed for only part of it)
(1) 2-Oxoglutarate + Enzyme N6-(lipoyl)lysine => [Dihydrolipoyllysine-residue succinyltransferase] S-succinyldihydrolipoyllysine. Reaction R00621 then R03316 or R01700.
(2) [Dihydrolipoyllysine-residue succinyltransferase] S-succinyldihydrolipoyllysine => Succinyl-CoA + Enzyme N6-(dihydrolipoyl)lysine. Succinyl-CoA + Enzyme N6-(dihydrolipoyl)lysine <=> CoA + [Dihydrolipoyllysine-residue succinyltransferase] S-succinyldihydrolipoyllysine (R02570, EC 2.3.1.61). Catalysed by 2-oxoglutarate dehydrogenase E2 component (dihydrolipoamide succinyltransferase): odhB (NMK50_09715).
(3) Enzyme N6-(dihydrolipoyl)lysine <=> Enzyme N6-(lipoyl)lysine. Enzyme N6-(dihydrolipoyl)lysine + NAD+ <=> Enzyme N6-(lipoyl)lysine + NADH + H+ (R07618, EC 1.8.1.4). Catalysed by dihydrolipoyl dehydrogenase: lpdA (NMK50_01900), lpdA (NMK50_09710).
(4) Succinyl-CoA <=> Succinate. ATP + Succinate + CoA <=> ADP + Orthophosphate + Succinyl-CoA (R00405, EC 6.2.1.5). Catalysed by succinyl-CoA synthetase alpha subunit: sucD (NMK50_09725); succinyl-CoA synthetase beta subunit: sucC (NMK50_09730).
(5) Succinate <=> Fumarate. Quinone + Succinate <=> Hydroquinone + Fumarate (R02164, EC 1.3.5.1). Catalysed by succinate dehydrogenase flavoprotein subunit: sdhA (NMK50_09345); succinate dehydrogenase cytochrome b subunit: sdhC (NMK50_09355); succinate dehydrogenase membrane anchor subunit: sdhD (NMK50_09350).
(6) Fumarate <=> (S)-Malate. (S)-Malate <=> Fumarate + H2O (R01082, EC 4.2.1.2). Catalysed by fumarate hydratase, class II: fumC (NMK50_07770).
(7) (S)-Malate <=> Oxaloacetate. (S)-Malate + NAD+ <=> Oxaloacetate + NADH + H+ (R00342, EC 1.1.1.37). Catalysed by malate dehydrogenase: mdh (NMK50_09735).

Reaction sequence 7 (genes listed for only part of it)
(1) Glycerone phosphate <=> D-Glyceraldehyde 3-phosphate. D-Glyceraldehyde 3-phosphate <=> Glycerone phosphate (R01015, EC 5.3.1.1). Catalysed by triosephosphate isomerase (TIM): tpiA (NMK50_01845).
(2) D-Glyceraldehyde 3-phosphate <=> 3-Phospho-D-glyceroyl phosphate. D-Glyceraldehyde 3-phosphate + Orthophosphate + NAD+ <=> 3-Phospho-D-glyceroyl phosphate + NADH + H+ (R01061, EC 1.2.1.12). Catalysed by glyceraldehyde 3-phosphate dehydrogenase (phosphorylating): gap (NMK50_08915).
(3) 3-Phospho-D-glyceroyl phosphate <=> 3-Phospho-D-glycerate. Reaction R01512.
(4) 3-Phospho-D-glycerate <=> 2-Phospho-D-glycerate. 2-Phospho-D-glycerate <=> 3-Phospho-D-glycerate (R01518, EC 5.4.2.11). Catalysed by 2,3-bisphosphoglycerate-dependent phosphoglycerate mutase: NMK50_06025.
(5) 2-Phospho-D-glycerate <=> Phosphoenolpyruvate. 2-Phospho-D-glycerate <=> Phosphoenolpyruvate + H2O (R00658, EC 4.2.1.11). Catalysed by enolase 1/2/3: eno (NMK50_01865).
(6) Phosphoenolpyruvate <=> Pyruvate. ATP + Pyruvate <=> ADP + Phosphoenolpyruvate (R00200, EC 2.7.1.40). Catalysed by pyruvate kinase: pyk (NMK50_08960).

Reaction sequence 8
(1) D-Fructose 6-phosphate + D-Glyceraldehyde 3-phosphate <=> D-Erythrose 4-phosphate + D-Xylulose 5-phosphate (R01067, EC 2.2.1.1). Catalysed by transketolase: NMK50_01170.
(2) D-Erythrose 4-phosphate + D-Fructose 6-phosphate <=> Sedoheptulose 7-phosphate + D-Glyceraldehyde 3-phosphate. Sedoheptulose 7-phosphate + D-Glyceraldehyde 3-phosphate <=> D-Erythrose 4-phosphate + D-Fructose 6-phosphate (R08575, EC 2.2.1.2). Catalysed by transaldolase: fsa (NMK50_09100).
(3) Sedoheptulose 7-phosphate + D-Glyceraldehyde 3-phosphate <=> D-Ribose 5-phosphate + D-Xylulose 5-phosphate (R01641, EC 2.2.1.1). Catalysed by transketolase: NMK50_01170.
(4) D-Xylulose 5-phosphate <=> D-Ribulose 5-phosphate. D-Ribulose 5-phosphate <=> D-Xylulose 5-phosphate (R01529, EC 5.1.3.1). Catalysed by ribulose-phosphate 3-epimerase: rpe (NMK50_03465).
(5) D-Ribulose 5-phosphate <=> D-Ribose 5-phosphate. D-Ribose 5-phosphate <=> D-Ribulose 5-phosphate (R01056, EC 5.3.1.6). Catalysed by ribose 5-phosphate isomerase A: rpiA (NMK50_02235).

Reaction sequence 9
(1) Pantothenate <=> D-4'-Phosphopantothenate. ATP + Pantothenate <=> ADP + D-4'-Phosphopantothenate (R03018, EC 2.7.1.33). Catalysed by type I pantothenate kinase: coaA (NMK50_00640).
(2) D-4'-Phosphopantothenate <=> (R)-4'-Phosphopantothenoyl-L-cysteine. CTP + D-4'-Phosphopantothenate + L-Cysteine <=> CMP + Diphosphate + (R)-4'-Phosphopantothenoyl-L-cysteine (R04231, EC 6.3.2.5). Catalysed by phosphopantothenoylcysteine decarboxylase / phosphopantothenate---cysteine ligase: coaBC (NMK50_09990).
(3) (R)-4'-Phosphopantothenoyl-L-cysteine <=> Pantetheine 4'-phosphate. (R)-4'-Phosphopantothenoyl-L-cysteine <=> Pantetheine 4'-phosphate + CO2 (R03269, EC 4.1.1.36). Catalysed by phosphopantothenoylcysteine decarboxylase / phosphopantothenate---cysteine ligase: coaBC.
(4) Pantetheine 4'-phosphate <=> Dephospho-CoA. ATP + Pantetheine 4'-phosphate <=> Diphosphate + Dephospho-CoA (R03035, EC 2.7.7.3). Catalysed by pantetheine-phosphate adenylyltransferase: coaD (NMK50_03060).
(5) Dephospho-CoA <=> CoA. ATP + Dephospho-CoA <=> ADP + CoA (R00130, EC 2.7.1.24). Catalysed by dephospho-CoA kinase: coaE (NMK50_09825).

Reaction sequence 10 (genes listed for only part of it)
(1) Phosphoenolpyruvate + D-Erythrose 4-phosphate <=> 2-Dehydro-3-deoxy-D-arabino-heptonate 7-phosphate. Phosphoenolpyruvate + D-Erythrose 4-phosphate + H2O <=> 2-Dehydro-3-deoxy-D-arabino-heptonate 7-phosphate + Orthophosphate (R01826, EC 2.5.1.54). Catalysed by 3-deoxy-7-phosphoheptulonate synthase: NMK50_02250.
(2) 2-Dehydro-3-deoxy-D-arabino-heptonate 7-phosphate <=> 3-Dehydroquinate. 2-Dehydro-3-deoxy-D-arabino-heptonate 7-phosphate <=> 3-Dehydroquinate + Orthophosphate (R03083, EC 4.2.3.4). Catalysed by 3-dehydroquinate synthase: aroB (NMK50_09645).
(3) 3-Dehydroquinate <=> 3-Dehydroshikimate. Reaction R03084.
(4) 3-Dehydroshikimate <=> Shikimate. Reaction R02413.
(5) Shikimate <=> Shikimate 3-phosphate. Reaction R02412.
(6) Shikimate 3-phosphate <=> 5-O-(1-Carboxyvinyl)-3-phosphoshikimate. Phosphoenolpyruvate + Shikimate 3-phosphate <=> Orthophosphate + 5-O-(1-Carboxyvinyl)-3-phosphoshikimate (R03460, EC 2.5.1.19). Catalysed by 3-phosphoshikimate 1-carboxyvinyltransferase: aroA (NMK50_10285).
(7) 5-O-(1-Carboxyvinyl)-3-phosphoshikimate <=> Chorismate. 5-O-(1-Carboxyvinyl)-3-phosphoshikimate <=> Chorismate + Orthophosphate (R01714, EC 4.2.3.5). Catalysed by chorismate synthase: aroC (NMK50_05815).

Reaction sequence 11 (genes listed for only part of it)
(1) L-Glutamate <=> N-Acetyl-L-glutamate. Acetyl-CoA + L-Glutamate <=> CoA + N-Acetyl-L-glutamate (R00259, EC 2.3.1.1). Catalysed by glutamate N-acetyltransferase / amino-acid N-acetyltransferase: argJ (NMK50_00620).
(2) N-Acetyl-L-glutamate <=> N-Acetyl-L-glutamate 5-phosphate. ATP + N-Acetyl-L-glutamate <=> ADP + N-Acetyl-L-glutamate 5-phosphate (R02649, EC 2.7.2.8). Catalysed by acetylglutamate kinase: argB (NMK50_10150).
(3) N-Acetyl-L-glutamate 5-phosphate <=> N-Acetyl-L-glutamate 5-semialdehyde. N-Acetyl-L-glutamate 5-semialdehyde + Orthophosphate + NADP+ <=> N-Acetyl-L-glutamate 5-phosphate + NADPH + H+ (R03443, EC 1.2.1.38). Catalysed by N-acetyl-gamma-glutamyl-phosphate reductase: argC (NMK50_03980).
(4) N-Acetyl-L-glutamate 5-semialdehyde <=> N-Acetylornithine. Reaction R02283.
(5) N-Acetylornithine <=> L-Ornithine. N-Acetylornithine + L-Glutamate <=> L-Ornithine + N-Acetyl-L-glutamate (R02282, EC 2.3.1.35). Catalysed by glutamate N-acetyltransferase / amino-acid N-acetyltransferase: argJ.

Reaction sequence 12 (genes listed for only part of it)
(1) Oxaloacetate + Acetyl-CoA <=> Citrate. Citrate + CoA <=> Acetyl-CoA + H2O + Oxaloacetate (R00351, EC 2.3.3.1). Catalysed by citrate synthase: gltA (NMK50_02215).
(2) Citrate <=> Isocitrate. Citrate <=> cis-Aconitate + H2O (R01325, EC 4.2.1.3). Catalysed by aconitate hydratase A / 2-methylisocitrate dehydratase: acnA (NMK50_10385). Then: Isocitrate <=> cis-Aconitate + H2O (R01900, EC 4.2.1.3). Catalysed by aconitate hydratase A / 2-methylisocitrate dehydratase: acnA. Alternatively: Citrate <=> Isocitrate (R01324, EC 4.2.1.3). Catalysed by aconitate hydratase A / 2-methylisocitrate dehydratase: acnA.
(3) Isocitrate <=> 2-Oxoglutarate. Reaction R01899 then R00268 or R00267 or R00709.

Reaction sequence 13
(1) beta-D-Glucose 6-phosphate <=> D-Glucono-1,5-lactone 6-phosphate. beta-D-Glucose 6-phosphate + NADP+ <=> D-Glucono-1,5-lactone 6-phosphate + NADPH + H+ (R02736, EC 1.1.1.363, 1.1.1.49). Catalysed by glucose-6-phosphate 1-dehydrogenase: zwf (NMK50_01700).
(2) D-Glucono-1,5-lactone 6-phosphate <=> 6-Phospho-D-gluconate. D-Glucono-1,5-lactone 6-phosphate + H2O <=> 6-Phospho-D-gluconate (R02035, EC 3.1.1.31). Catalysed by 6-phosphogluconolactonase: pgl (NMK50_01705).
(3) 6-Phospho-D-gluconate <=> 2-Dehydro-3-deoxy-6-phospho-D-gluconate. 6-Phospho-D-gluconate <=> 2-Dehydro-3-deoxy-6-phospho-D-gluconate + H2O (R02036, EC 4.2.1.12). Catalysed by phosphogluconate dehydratase: edd (NMK50_01710).
(4) 2-Dehydro-3-deoxy-6-phospho-D-gluconate <=> D-Glyceraldehyde 3-phosphate + Pyruvate (R05605, EC 4.1.2.14). Catalysed by 2-dehydro-3-deoxyphosphogluconate aldolase / (4S)-4-hydroxy-2-oxoglutarate aldolase: eda (NMK50_07290).

Reaction sequence 14
(1) Glycine + Lipoylprotein <=> [Protein]-S8-aminomethyldihydrolipoyllysine + CO2 (R03425, EC 1.4.4.2). Catalysed by glycine cleavage system P protein (glycine dehydrogenase): gcvP (NMK50_07315).
(2) [Protein]-S8-aminomethyldihydrolipoyllysine + Tetrahydrofolate <=> Dihydrolipoylprotein + 5,10-Methylenetetrahydrofolate + Ammonia (R04125, EC 2.1.2.10). Catalysed by glycine cleavage system T protein (aminomethyltransferase): gcvT (NMK50_07325).
(3) Dihydrolipoylprotein <=> Lipoylprotein. Dihydrolipoylprotein + NAD+ <=> Lipoylprotein + NADH + H+ (R03815, EC 1.8.1.4). Catalysed by dihydrolipoyl dehydrogenase: lpdA.
(4) From the substrate of step 2: Glycine + Tetrahydrofolate <=> Ammonia + 5,10-Methylenetetrahydrofolate. Glycine + Tetrahydrofolate + NAD+ <=> 5,10-Methylenetetrahydrofolate + Ammonia + CO2 + NADH + H+ (R01221, EC 1.4.1.27). Catalysed by glycine cleavage system P protein (glycine dehydrogenase): gcvP; dihydrolipoyl dehydrogenase: lpdA; glycine cleavage system T protein (aminomethyltransferase): gcvT; glycine cleavage system H protein: gcvH (NMK50_07320).

Reaction sequence 15 (genes listed for only part of it)
(1) Acetyl-CoA <=> Malonyl-CoA. ATP + Acetyl-CoA + HCO3- <=> ADP + Orthophosphate + Malonyl-CoA (R00742, EC 6.4.1.2). Catalysed by acetyl-CoA carboxylase, biotin carboxylase subunit: accC (NMK50_04700); acetyl-CoA carboxylase carboxyl transferase subunit alpha: NMK50_09630; acetyl-CoA carboxylase carboxyl transferase subunit beta: accD (NMK50_09975); acetyl-CoA carboxylase biotin carboxyl carrier protein: accB (NMK50_04705).
(2) Malonyl-CoA <=> Malonyl-[acyl-carrier protein]. Malonyl-CoA + Acyl-carrier protein <=> CoA + Malonyl-[acyl-carrier protein] (R01626, EC 2.3.1.39). Catalysed by [acyl-carrier-protein] S-malonyltransferase: fabD (NMK50_04255).
(3) From the substrate of step 1: Acetyl-CoA <=> Acetyl-[acyl-carrier protein]. Reaction R01624.
(4) Acetyl-[acyl-carrier protein] + Malonyl-[acyl-carrier protein] <=> Acetoacetyl-[acp]. Reaction R04355 (fabB, NMK50_03935, NMK50_03940, fabF), as in step 1 of reaction sequence 1.
- Alternative to steps 3-4: Acetyl-CoA + Malonyl-[acyl-carrier protein] <=> Acetoacetyl-[acp]. Acetyl-CoA + Malonyl-[acyl-carrier protein] <=> Acetoacetyl-[acp] + CoA + CO2 (R10707, EC 2.3.1.180). Catalysed by 3-oxoacyl-[acyl-carrier-protein] synthase III: NMK50_04030.

Reaction sequence 16 (genes listed for only part of it)
(1) IMP <=> N6-(1,2-Dicarboxyethyl)-AMP. Reaction R01135.
(2) N6-(1,2-Dicarboxyethyl)-AMP <=> AMP. N6-(1,2-Dicarboxyethyl)-AMP <=> Fumarate + AMP (R01083, EC 4.3.2.2). Catalysed by adenylosuccinate lyase: purB.
(3) AMP => ADP. Reaction R00127 or R00333.
(4) ADP <=> ATP. ATP + NDP <=> ADP + Nucleoside triphosphate (R00331, EC 2.7.4.6). Catalysed by nucleoside-diphosphate kinase: ndk.

Reaction sequence 17
(1) Phosphatidate <=> CDP-diacylglycerol. CTP + Phosphatidate <=> Diphosphate + CDP-diacylglycerol (R01799, EC 2.7.7.41). Catalysed by phosphatidate cytidylyltransferase: NMK50_02145.
(2) CDP-diacylglycerol <=> Phosphatidylserine. CDP-diacylglycerol + L-Serine <=> CMP + Phosphatidylserine (R01800, EC 2.7.8.8). Catalysed by CDP-diacylglycerol---serine O-phosphatidyltransferase: pssA (NMK50_02585).

Name of this pathway: Metabolic pathways - Bartonella harrusi
KEGG pathway bhar01100
Class: Pathway map
